Arginine and proline metabolism in an organism or community that the file does not name
Subsystem of Pseudomonas_E_qingdaonensis_S5_bc5_testmultiplegenomes (TheMEMOLab/SalmonMicrobialGenomeAtlas_SMGA), a genome-scale metabolic model of an organism or community that the file does not name. It holds 40 reactions and 82 genes.
The model file names no subsystems; reactions are grouped by the subsystem or pathway that their identifiers have in BiGG, VMH, KEGG or MetaCyc, so a group may be only a fragment of its pathway.

- H2O + 3 H+ + Allophanate → 2 CO2 + 2 Ammonium in the cytosol. urea 1 carboxylate amidohydrolase (EC 3.5.1.54), encoded by Pseudomonas_E_qingdaonensis_S5_bc5__testmultiplegenomes.RAST.CDS.718 and Pseudomonas_E_qingdaonensis_S5_bc5__testmultiplegenomes.RAST.CDS.717.
- H2O + L-Arginine → Ammonium + L-Citrulline in the cytosol. L Arginine iminohydrolase (EC 3.5.3.6), encoded by Pseudomonas_E_qingdaonensis_S5_bc5__testmultiplegenomes.RAST.CDS.263.
- H2O + Naccitr_L ⇌ Acetate + L-Citrulline in the cytosol. N acetyl L citrulline amidohydrolase (EC 3.5.1.16), encoded by Pseudomonas_E_qingdaonensis_S5_bc5__testmultiplegenomes.RAST.CDS.4905.
- H2O + N2-Acetyl-L-ornithine ⇌ Acetate + Ornithine in the cytosol. N2 Acetyl L ornithine amidohydrolase (EC 3.5.1.14, 3.5.1.16), encoded by Pseudomonas_E_qingdaonensis_S5_bc5__testmultiplegenomes.RAST.CDS.4905.
- H+ + Ornithine → CO2 + Putrescine in the cytosol. L ornithine carboxy lyase putrescine forming (EC 4.1.1.17), encoded by Pseudomonas_E_qingdaonensis_S5_bc5__testmultiplegenomes.RAST.CDS.144.
- H+ + NADPH + Putrescine + L-Aspartate 4-semialdehyde ⇌ H2O + NADP+ + Carboxyspermidine in the cytosol. carboxyspermidine NADP plus oxidoreductase (EC 1.5.1.-, 1.5.1.43), encoded by Pseudomonas_E_qingdaonensis_S5_bc5__testmultiplegenomes.RAST.CDS.2270.
- H+ + Carboxyspermidine → CO2 + Spermidine in the cytosol. carboxyspermidine carboxy lyase spermidine forming (EC 4.1.1.-, 4.1.1.96), encoded by Pseudomonas_E_qingdaonensis_S5_bc5__testmultiplegenomes.RAST.CDS.2271.
- Ornithine → Ammonium + L-Proline in the cytosol. L ornithine ammonia lyase cyclizing L proline forming (EC 4.3.1.12), encoded by Pseudomonas_E_qingdaonensis_S5_bc5__testmultiplegenomes.RAST.CDS.3074 or Pseudomonas_E_qingdaonensis_S5_bc5__testmultiplegenomes.RAST.CDS.4058 or Pseudomonas_E_qingdaonensis_S5_bc5__testmultiplegenomes.RAST.CDS.4059.
- NAD+ + L-Proline ⇌ 2 H+ + NADH + 1-Pyrroline-5-carboxylate in the cytosol. L Proline NAD plus 5 oxidoreductase (EC 1.5.1.2), encoded by Pseudomonas_E_qingdaonensis_S5_bc5__testmultiplegenomes.RAST.CDS.4808 or Pseudomonas_E_qingdaonensis_S5_bc5__testmultiplegenomes.RAST.CDS.4807.
- NADP+ + L-Proline ⇌ 2 H+ + NADPH + 1-Pyrroline-5-carboxylate in the cytosol. L Proline NADP plus 5 oxidoreductase (EC 1.5.1.2), encoded by Pseudomonas_E_qingdaonensis_S5_bc5__testmultiplegenomes.RAST.CDS.4807 or Pseudomonas_E_qingdaonensis_S5_bc5__testmultiplegenomes.RAST.CDS.4808.
- FAD + L-Proline ⇌ FADH2 + 1-Pyrroline-5-carboxylate in the cytosol. Proline dehydrogenase (EC 1.5.99.8), encoded by Pseudomonas_E_qingdaonensis_S5_bc5__testmultiplegenomes.RAST.CDS.5811 or Pseudomonas_E_qingdaonensis_S5_bc5__testmultiplegenomes.RAST.CDS.5812 or Pseudomonas_E_qingdaonensis_S5_bc5__testmultiplegenomes.RAST.CDS.5810.
- Carbamoyl phosphate + Ornithine → H+ + Phosphate + L-Citrulline in the cytosol. Carbamoyl phosphate L ornithine carbamoyltransferase (EC 2.1.3.3), encoded by Pseudomonas_E_qingdaonensis_S5_bc5__testmultiplegenomes.RAST.CDS.262 or Pseudomonas_E_qingdaonensis_S5_bc5__testmultiplegenomes.RAST.CDS.3757.
- L-Glutamate + N2-Acetyl-L-ornithine ⇌ N-Acetyl-L-glutamate + Ornithine in the cytosol. N2 Acetyl L ornithine L glutamate N acetyltransferase (EC 2.3.1.35), encoded by Pseudomonas_E_qingdaonensis_S5_bc5__testmultiplegenomes.RAST.CDS.4003 or Pseudomonas_E_qingdaonensis_S5_bc5__testmultiplegenomes.RAST.CDS.4002.
- ATP + N-Acetyl-L-glutamate ⇌ ADP + N-Acetyl-L-glutamyl 5-phosphate in the cytosol. ATP N acetyl L glutamate 5 phosphotransferase (EC 2.7.2.8), encoded by Pseudomonas_E_qingdaonensis_S5_bc5__testmultiplegenomes.RAST.CDS.5045.
- H+ + NADPH + N-Acetyl-L-glutamyl 5-phosphate → Phosphate + NADP+ + N-Acetyl-L-glutamate 5-semialdehyde in the cytosol. N acetyl L glutamate 5 semialdehyde NADP plus 5 oxidoreductase phosphrylating (EC 1.2.1.38), encoded by Pseudomonas_E_qingdaonensis_S5_bc5__testmultiplegenomes.RAST.CDS.2437 or Pseudomonas_E_qingdaonensis_S5_bc5__testmultiplegenomes.RAST.CDS.2436 or Pseudomonas_E_qingdaonensis_S5_bc5__testmultiplegenomes.RAST.CDS.4574 or Pseudomonas_E_qingdaonensis_S5_bc5__testmultiplegenomes.RAST.CDS.4575.
- 2-Oxoglutarate + N2-Acetyl-L-ornithine ⇌ L-Glutamate + N-Acetyl-L-glutamate 5-semialdehyde in the cytosol. N2 Acetyl L ornithine 2 oxoglutarate aminotransferase (EC 2.6.1.11), encoded by Pseudomonas_E_qingdaonensis_S5_bc5__testmultiplegenomes.RAST.CDS.4657.
- ATP + L-Glutamate → ADP + L-Glutamate 5-phosphate in the cytosol. ATP L glutamate 5 phosphotransferase (EC 2.7.2.11), encoded by Pseudomonas_E_qingdaonensis_S5_bc5__testmultiplegenomes.RAST.CDS.6188.
- H+ + NADPH + L-Glutamate 5-phosphate → Phosphate + NADP+ + L-Glutamate 5-semialdehyde in the cytosol. L glutamate 5 semialdehyde NADP plus 5 oxidoreductase phosphorylating (EC 1.2.1.41), encoded by Pseudomonas_E_qingdaonensis_S5_bc5__testmultiplegenomes.RAST.CDS.4399.
- H2O + NAD+ + L-Glutamate 5-semialdehyde → 2 H+ + NADH + L-Glutamate in the cytosol. L Glutamate 5 semialdehyde NAD plus oxidoreductase (EC 1.2.1.88, 1.5.1.12), encoded by Pseudomonas_E_qingdaonensis_S5_bc5__testmultiplegenomes.RAST.CDS.5810 or Pseudomonas_E_qingdaonensis_S5_bc5__testmultiplegenomes.RAST.CDS.5811 or Pseudomonas_E_qingdaonensis_S5_bc5__testmultiplegenomes.RAST.CDS.5812.
- L-Glutamate + Acetyl-CoA → H+ + CoA + N-Acetyl-L-glutamate in the cytosol. acetyl CoA L glutamate N acetyltransferase (EC 2.3.1.1), encoded by (Pseudomonas_E_qingdaonensis_S5_bc5__testmultiplegenomes.RAST.CDS.4003 or Pseudomonas_E_qingdaonensis_S5_bc5__testmultiplegenomes.RAST.CDS.4904 or Pseudomonas_E_qingdaonensis_S5_bc5__testmultiplegenomes.RAST.CDS.4002) or (Pseudomonas_E_qingdaonensis_S5_bc5__testmultiplegenomes.RAST.CDS.2434 or Pseudomonas_E_qingdaonensis_S5_bc5__testmultiplegenomes.RAST.CDS.2934 or Pseudomonas_E_qingdaonensis_S5_bc5__testmultiplegenomes.RAST.CDS.2287 or Pseudomonas_E_qingdaonensis_S5_bc5__testmultiplegenomes.RAST.CDS.4333 or Pseudomonas_E_qingdaonensis_S5_bc5__testmultiplegenomes.RAST.CDS.1762 or Pseudomonas_E_qingdaonensis_S5_bc5__testmultiplegenomes.RAST.CDS.5117 or Pseudomonas_E_qingdaonensis_S5_bc5__testmultiplegenomes.RAST.CDS.4422 or Pseudomonas_E_qingdaonensis_S5_bc5__testmultiplegenomes.RAST.CDS.2885 or Pseudomonas_E_qingdaonensis_S5_bc5__testmultiplegenomes.RAST.CDS.37 or Pseudomonas_E_qingdaonensis_S5_bc5__testmultiplegenomes.RAST.CDS.1429 or Pseudomonas_E_qingdaonensis_S5_bc5__testmultiplegenomes.RAST.CDS.3026) or Pseudomonas_E_qingdaonensis_S5_bc5__testmultiplegenomes.RAST.CDS.1965.
- H2O + N2-Succinyl-L-glutamate ⇌ L-Glutamate + Succinate in the cytosol. N succinyl L glutamate amidohydrolase (EC 3.5.1.96), encoded by Pseudomonas_E_qingdaonensis_S5_bc5__testmultiplegenomes.RAST.CDS.851.
- 2-Oxoglutarate + N2-Succinyl-L-ornithine ⇌ L-Glutamate + N2-Succinyl-L-glutamate 5-semialdehyde in the cytosol. N2 succinyl L ornithine 2 oxoglutarate 5 aminotransferase (EC 2.6.1.13, 2.6.1.81), encoded by Pseudomonas_E_qingdaonensis_S5_bc5__testmultiplegenomes.RAST.CDS.841 or Pseudomonas_E_qingdaonensis_S5_bc5__testmultiplegenomes.RAST.CDS.842.
- H2O + Gamma-glutamyl-gamma aminobutyric acid ⇌ L-Glutamate + 4-Aminobutanoate in the cytosol. 4 Glutamylaminobutanoate amidohydrolase (EC 3.5.1.94), encoded by Pseudomonas_E_qingdaonensis_S5_bc5__testmultiplegenomes.RAST.CDS.5054.
- H2O + 4gubut ⇌ Urea + 4-Aminobutanoate in the cytosol. 4 Guanidinobutanoate amidinohydrolase (EC 3.5.3.7), encoded by Pseudomonas_E_qingdaonensis_S5_bc5__testmultiplegenomes.RAST.CDS.787.
- H2O + NAD+ + N2-Succinyl-L-glutamate 5-semialdehyde → 2 H+ + NADH + N2-Succinyl-L-glutamate in the cytosol. N succinyl L glutamate 5 semialdehyde NAD plus oxidoreductase (EC 1.2.1.-, 1.2.1.71), encoded by Pseudomonas_E_qingdaonensis_S5_bc5__testmultiplegenomes.RAST.CDS.846.
- L-Glutamate 5-semialdehyde → H2O + H+ + 1-Pyrroline-5-carboxylate in the cytosol. R03314, encoded by unknown gene.
- H+ + L-Arginine → CO2 + Agmatine in the cytosol. L arginine carboxy lyase agmatine forming (EC 4.1.1.19), encoded by Pseudomonas_E_qingdaonensis_S5_bc5__testmultiplegenomes.RAST.CDS.5999 or Pseudomonas_E_qingdaonensis_S5_bc5__testmultiplegenomes.RAST.CDS.6000.
- H2O + Agmatine → Ammonium + ncptrc in the cytosol. Agmatine iminohydrolase (EC 3.5.3.12), encoded by Pseudomonas_E_qingdaonensis_S5_bc5__testmultiplegenomes.RAST.CDS.5608 or Pseudomonas_E_qingdaonensis_S5_bc5__testmultiplegenomes.RAST.CDS.5609.
- H2O + 2 H+ + ncptrc → CO2 + Ammonium + Putrescine in the cytosol. N Carbamoylputrescine amidohydrolase (EC 3.5.1.53), encoded by Pseudomonas_E_qingdaonensis_S5_bc5__testmultiplegenomes.RAST.CDS.5607.
- Succinyl-CoA + L-Arginine → H+ + CoA + N2-Succinyl-L-arginine in the cytosol. succinyl CoA L arginine N2 succinyltransferase (EC 2.3.1.109), encoded by (Pseudomonas_E_qingdaonensis_S5_bc5__testmultiplegenomes.RAST.CDS.844 or Pseudomonas_E_qingdaonensis_S5_bc5__testmultiplegenomes.RAST.CDS.843) or Pseudomonas_E_qingdaonensis_S5_bc5__testmultiplegenomes.RAST.CDS.845.
- 2 H2O + 2 H+ + N2-Succinyl-L-arginine → CO2 + 2 Ammonium + N2-Succinyl-L-ornithine in the cytosol. N2 succinyl L arginine iminohydrolase decarboxylating (EC 2.6.1.69, 3.5.3.23), encoded by Pseudomonas_E_qingdaonensis_S5_bc5__testmultiplegenomes.RAST.CDS.847 or Pseudomonas_E_qingdaonensis_S5_bc5__testmultiplegenomes.RAST.CDS.849 or Pseudomonas_E_qingdaonensis_S5_bc5__testmultiplegenomes.RAST.CDS.848.
- H2O + NADP+ + 4-Aminobutanal → 2 H+ + NADPH + 4-Aminobutanoate in the cytosol. 4 Aminobutyraldehyde NAD plus oxidoreductase (EC 1.2.1.3), encoded by Pseudomonas_E_qingdaonensis_S5_bc5__testmultiplegenomes.RAST.CDS.5031 or Pseudomonas_E_qingdaonensis_S5_bc5__testmultiplegenomes.RAST.CDS.2741 or Pseudomonas_E_qingdaonensis_S5_bc5__testmultiplegenomes.RAST.CDS.1336 or Pseudomonas_E_qingdaonensis_S5_bc5__testmultiplegenomes.RAST.CDS.522 or Pseudomonas_E_qingdaonensis_S5_bc5__testmultiplegenomes.RAST.CDS.4417 or Pseudomonas_E_qingdaonensis_S5_bc5__testmultiplegenomes.RAST.CDS.1979 or Pseudomonas_E_qingdaonensis_S5_bc5__testmultiplegenomes.RAST.CDS.4835.
- Ammonium + 2 5 Dioxopentanoate → H2O + H+ + 1p4h2cbxl in the cytosol. 1 Pyrroline 4 hydroxy 2 carboxylate aminohydrolase decyclizing (EC 3.5.4.22), encoded by Pseudomonas_E_qingdaonensis_S5_bc5__testmultiplegenomes.RAST.CDS.2731 or Pseudomonas_E_qingdaonensis_S5_bc5__testmultiplegenomes.RAST.CDS.2730.
- H2O + NAD+ + 4-Aminobutanal → 2 H+ + NADH + 4-Aminobutanoate in the cytosol. 4 aminobutanal NAD plus 1 oxidoreductase (EC 1.2.1.-, 1.2.1.19, 1.2.1.3), encoded by (Pseudomonas_E_qingdaonensis_S5_bc5__testmultiplegenomes.RAST.CDS.5031 or Pseudomonas_E_qingdaonensis_S5_bc5__testmultiplegenomes.RAST.CDS.2741 or Pseudomonas_E_qingdaonensis_S5_bc5__testmultiplegenomes.RAST.CDS.1336 or Pseudomonas_E_qingdaonensis_S5_bc5__testmultiplegenomes.RAST.CDS.522 or Pseudomonas_E_qingdaonensis_S5_bc5__testmultiplegenomes.RAST.CDS.1979 or Pseudomonas_E_qingdaonensis_S5_bc5__testmultiplegenomes.RAST.CDS.4417 or Pseudomonas_E_qingdaonensis_S5_bc5__testmultiplegenomes.RAST.CDS.4835) or (Pseudomonas_E_qingdaonensis_S5_bc5__testmultiplegenomes.RAST.CDS.387 or Pseudomonas_E_qingdaonensis_S5_bc5__testmultiplegenomes.RAST.CDS.316 or Pseudomonas_E_qingdaonensis_S5_bc5__testmultiplegenomes.RAST.CDS.320 or Pseudomonas_E_qingdaonensis_S5_bc5__testmultiplegenomes.RAST.CDS.319).
- O2 + D-Proline → H+ + Hydrogen peroxide + 1-Pyrroline-2-carboxylate in the cytosol. D Proline oxygen oxidoreductase (EC 1.4.3.3), encoded by Pseudomonas_E_qingdaonensis_S5_bc5__testmultiplegenomes.RAST.CDS.2715 or Pseudomonas_E_qingdaonensis_S5_bc5__testmultiplegenomes.RAST.CDS.2714.
- H2O + H+ + Creatinine ⇌ Ammonium + methhydntn in the cytosol. Creatinine iminohydrolase (EC 3.5.4.1, 3.5.4.21), encoded by Pseudomonas_E_qingdaonensis_S5_bc5__testmultiplegenomes.RAST.CDS.2472 or Pseudomonas_E_qingdaonensis_S5_bc5__testmultiplegenomes.RAST.CDS.2323.
- ATP + 2 H2O + methhydntn → 2 H+ + ADP + Phosphate + ncbmlscn in the cytosol. N Methylimidazolidine 2 4 dione amidohydrolase ATP hydrolysing (EC 3.5.2.14), encoded by (Pseudomonas_E_qingdaonensis_S5_bc5__testmultiplegenomes.RAST.CDS.1617 or Pseudomonas_E_qingdaonensis_S5_bc5__testmultiplegenomes.RAST.CDS.1618) or Pseudomonas_E_qingdaonensis_S5_bc5__testmultiplegenomes.RAST.CDS.1619.
- H2O + 4 Guanidinobutanamide → Ammonium + 4gubut in the cytosol. 4 Guanidinobutanamide amidohydrolase (EC 3.5.1.4), encoded by Pseudomonas_E_qingdaonensis_S5_bc5__testmultiplegenomes.RAST.CDS.3648 or Pseudomonas_E_qingdaonensis_S5_bc5__testmultiplegenomes.RAST.CDS.134 or Pseudomonas_E_qingdaonensis_S5_bc5__testmultiplegenomes.RAST.CDS.4648 or Pseudomonas_E_qingdaonensis_S5_bc5__testmultiplegenomes.RAST.CDS.3647.
- Trans 4 Hydroxy L proline ⇌ 4hpro_D in the cytosol. trans 4 Hydroxy L proline 2 epimerase (EC 5.1.1.8), encoded by Pseudomonas_E_qingdaonensis_S5_bc5__testmultiplegenomes.RAST.CDS.2713.
- O2 + 4hpro_D → H+ + Hydrogen peroxide + 1p4h2cbxl in the cytosol. cis 4 Hydroxy D proline oxygen oxidoreductase deaminating (EC 1.4.3.3), encoded by Pseudomonas_E_qingdaonensis_S5_bc5__testmultiplegenomes.RAST.CDS.2714 or Pseudomonas_E_qingdaonensis_S5_bc5__testmultiplegenomes.RAST.CDS.2715.

Genes: Pseudomonas_E_qingdaonensis_S5_bc5__testmultiplegenomes.RAST.CDS.718, Pseudomonas_E_qingdaonensis_S5_bc5__testmultiplegenomes.RAST.CDS.717, Pseudomonas_E_qingdaonensis_S5_bc5__testmultiplegenomes.RAST.CDS.6188, Pseudomonas_E_qingdaonensis_S5_bc5__testmultiplegenomes.RAST.CDS.5810, Pseudomonas_E_qingdaonensis_S5_bc5__testmultiplegenomes.RAST.CDS.5811, Pseudomonas_E_qingdaonensis_S5_bc5__testmultiplegenomes.RAST.CDS.5812, Pseudomonas_E_qingdaonensis_S5_bc5__testmultiplegenomes.RAST.CDS.4003, Pseudomonas_E_qingdaonensis_S5_bc5__testmultiplegenomes.RAST.CDS.4904, Pseudomonas_E_qingdaonensis_S5_bc5__testmultiplegenomes.RAST.CDS.4002, Pseudomonas_E_qingdaonensis_S5_bc5__testmultiplegenomes.RAST.CDS.2434, Pseudomonas_E_qingdaonensis_S5_bc5__testmultiplegenomes.RAST.CDS.2934, Pseudomonas_E_qingdaonensis_S5_bc5__testmultiplegenomes.RAST.CDS.2287, Pseudomonas_E_qingdaonensis_S5_bc5__testmultiplegenomes.RAST.CDS.4333, Pseudomonas_E_qingdaonensis_S5_bc5__testmultiplegenomes.RAST.CDS.1762, Pseudomonas_E_qingdaonensis_S5_bc5__testmultiplegenomes.RAST.CDS.5117, Pseudomonas_E_qingdaonensis_S5_bc5__testmultiplegenomes.RAST.CDS.4422, Pseudomonas_E_qingdaonensis_S5_bc5__testmultiplegenomes.RAST.CDS.2885, Pseudomonas_E_qingdaonensis_S5_bc5__testmultiplegenomes.RAST.CDS.37, Pseudomonas_E_qingdaonensis_S5_bc5__testmultiplegenomes.RAST.CDS.1429, Pseudomonas_E_qingdaonensis_S5_bc5__testmultiplegenomes.RAST.CDS.3026, Pseudomonas_E_qingdaonensis_S5_bc5__testmultiplegenomes.RAST.CDS.1965, Pseudomonas_E_qingdaonensis_S5_bc5__testmultiplegenomes.RAST.CDS.851, Pseudomonas_E_qingdaonensis_S5_bc5__testmultiplegenomes.RAST.CDS.263, Pseudomonas_E_qingdaonensis_S5_bc5__testmultiplegenomes.RAST.CDS.5999, Pseudomonas_E_qingdaonensis_S5_bc5__testmultiplegenomes.RAST.CDS.6000, Pseudomonas_E_qingdaonensis_S5_bc5__testmultiplegenomes.RAST.CDS.4905, Pseudomonas_E_qingdaonensis_S5_bc5__testmultiplegenomes.RAST.CDS.144, Pseudomonas_E_qingdaonensis_S5_bc5__testmultiplegenomes.RAST.CDS.3074, Pseudomonas_E_qingdaonensis_S5_bc5__testmultiplegenomes.RAST.CDS.4058, Pseudomonas_E_qingdaonensis_S5_bc5__testmultiplegenomes.RAST.CDS.4059, Pseudomonas_E_qingdaonensis_S5_bc5__testmultiplegenomes.RAST.CDS.844, Pseudomonas_E_qingdaonensis_S5_bc5__testmultiplegenomes.RAST.CDS.843, Pseudomonas_E_qingdaonensis_S5_bc5__testmultiplegenomes.RAST.CDS.845, Pseudomonas_E_qingdaonensis_S5_bc5__testmultiplegenomes.RAST.CDS.5607, Pseudomonas_E_qingdaonensis_S5_bc5__testmultiplegenomes.RAST.CDS.4808, Pseudomonas_E_qingdaonensis_S5_bc5__testmultiplegenomes.RAST.CDS.4807, Pseudomonas_E_qingdaonensis_S5_bc5__testmultiplegenomes.RAST.CDS.262, Pseudomonas_E_qingdaonensis_S5_bc5__testmultiplegenomes.RAST.CDS.3757, Pseudomonas_E_qingdaonensis_S5_bc5__testmultiplegenomes.RAST.CDS.5608, Pseudomonas_E_qingdaonensis_S5_bc5__testmultiplegenomes.RAST.CDS.5609, Pseudomonas_E_qingdaonensis_S5_bc5__testmultiplegenomes.RAST.CDS.5031, Pseudomonas_E_qingdaonensis_S5_bc5__testmultiplegenomes.RAST.CDS.2741, Pseudomonas_E_qingdaonensis_S5_bc5__testmultiplegenomes.RAST.CDS.1336, Pseudomonas_E_qingdaonensis_S5_bc5__testmultiplegenomes.RAST.CDS.522, Pseudomonas_E_qingdaonensis_S5_bc5__testmultiplegenomes.RAST.CDS.4417, Pseudomonas_E_qingdaonensis_S5_bc5__testmultiplegenomes.RAST.CDS.1979, Pseudomonas_E_qingdaonensis_S5_bc5__testmultiplegenomes.RAST.CDS.4835, Pseudomonas_E_qingdaonensis_S5_bc5__testmultiplegenomes.RAST.CDS.787, Pseudomonas_E_qingdaonensis_S5_bc5__testmultiplegenomes.RAST.CDS.2731, Pseudomonas_E_qingdaonensis_S5_bc5__testmultiplegenomes.RAST.CDS.2730, Pseudomonas_E_qingdaonensis_S5_bc5__testmultiplegenomes.RAST.CDS.4657, Pseudomonas_E_qingdaonensis_S5_bc5__testmultiplegenomes.RAST.CDS.387, Pseudomonas_E_qingdaonensis_S5_bc5__testmultiplegenomes.RAST.CDS.316, Pseudomonas_E_qingdaonensis_S5_bc5__testmultiplegenomes.RAST.CDS.320, Pseudomonas_E_qingdaonensis_S5_bc5__testmultiplegenomes.RAST.CDS.319, Pseudomonas_E_qingdaonensis_S5_bc5__testmultiplegenomes.RAST.CDS.5045, Pseudomonas_E_qingdaonensis_S5_bc5__testmultiplegenomes.RAST.CDS.2715, Pseudomonas_E_qingdaonensis_S5_bc5__testmultiplegenomes.RAST.CDS.2714, Pseudomonas_E_qingdaonensis_S5_bc5__testmultiplegenomes.RAST.CDS.2472, Pseudomonas_E_qingdaonensis_S5_bc5__testmultiplegenomes.RAST.CDS.2323, Pseudomonas_E_qingdaonensis_S5_bc5__testmultiplegenomes.RAST.CDS.3648, Pseudomonas_E_qingdaonensis_S5_bc5__testmultiplegenomes.RAST.CDS.134, Pseudomonas_E_qingdaonensis_S5_bc5__testmultiplegenomes.RAST.CDS.4648, Pseudomonas_E_qingdaonensis_S5_bc5__testmultiplegenomes.RAST.CDS.3647, Pseudomonas_E_qingdaonensis_S5_bc5__testmultiplegenomes.RAST.CDS.1617, Pseudomonas_E_qingdaonensis_S5_bc5__testmultiplegenomes.RAST.CDS.1618, Pseudomonas_E_qingdaonensis_S5_bc5__testmultiplegenomes.RAST.CDS.1619, Pseudomonas_E_qingdaonensis_S5_bc5__testmultiplegenomes.RAST.CDS.2713, Pseudomonas_E_qingdaonensis_S5_bc5__testmultiplegenomes.RAST.CDS.4399, Pseudomonas_E_qingdaonensis_S5_bc5__testmultiplegenomes.RAST.CDS.2437, Pseudomonas_E_qingdaonensis_S5_bc5__testmultiplegenomes.RAST.CDS.2436, Pseudomonas_E_qingdaonensis_S5_bc5__testmultiplegenomes.RAST.CDS.4574, Pseudomonas_E_qingdaonensis_S5_bc5__testmultiplegenomes.RAST.CDS.4575, Pseudomonas_E_qingdaonensis_S5_bc5__testmultiplegenomes.RAST.CDS.847, Pseudomonas_E_qingdaonensis_S5_bc5__testmultiplegenomes.RAST.CDS.849, Pseudomonas_E_qingdaonensis_S5_bc5__testmultiplegenomes.RAST.CDS.848, Pseudomonas_E_qingdaonensis_S5_bc5__testmultiplegenomes.RAST.CDS.841, Pseudomonas_E_qingdaonensis_S5_bc5__testmultiplegenomes.RAST.CDS.842, Pseudomonas_E_qingdaonensis_S5_bc5__testmultiplegenomes.RAST.CDS.846, Pseudomonas_E_qingdaonensis_S5_bc5__testmultiplegenomes.RAST.CDS.5054, Pseudomonas_E_qingdaonensis_S5_bc5__testmultiplegenomes.RAST.CDS.2270, Pseudomonas_E_qingdaonensis_S5_bc5__testmultiplegenomes.RAST.CDS.2271